One subsystem of AGORA2 Salmonella enterica subsp enterica serovar Enteritidis str 648902 6 8, a genome-scale metabolic model of Salmonella enterica subsp enterica serovar Enteritidis str 648902 6 8, version 2.01: 19 reactions and 32 genes.

1. N-Acetylneuraminate lyase, EC 4.1.3.3
   N-acetylneuraminate -> N-acetyl-D-mannosamine + Pyruvate  (cytosol)
   Genes: (SEEE0268_RS35495 or WP_001029665.1) or (SEEE0268_RS35495 or WP_001029665.1)

2. N-Acetyl-D-Mannosamine Kinase, EC 2.7.1.60
   N-acetyl-D-mannosamine + ATP -> N-acetyl-D-mannosamine 6-phosphate(2-) + ADP + H+  (cytosol)
   Genes: WP_000208970.1 or SEEE0268_RS35510

3. N-acetylmannosamine 6-phosphate epimerase, EC 5.1.3.9
   N-acetyl-D-mannosamine 6-phosphate(2-) <-> N-acetyl-D-glucosamine 6-phosphate(2-)  (cytosol)
   Genes: WP_000054439.1 or SEEE0268_RS35505 or SEEE0268_RS42740 or WP_000054241.1

4. Phosphoacetylglucosamine Mutase, EC 5.4.2.3
   N-acetyl-D-glucosamine 6-phosphate(2-) <-> N-Acetyl-D-glucosamine 1-phosphate  (cytosol)
   Genes: WP_000816454.1 or SEEE0268_RS44775

5. UDP-N-Acetylglucosamine Diphosphorylase, EC 2.7.7.23
   N-Acetyl-D-glucosamine 1-phosphate + H+ + UTP -> Diphosphate + UDP-N-acetyl-alpha-D-glucosamine(2-)  (cytosol)
   Genes: 984225.3.41_5_4.peg

6. UDP-N-acetylglucosamine 2-epimerase, EC 5.1.3.14
   UDP-N-acetyl-alpha-D-glucosamine(2-) <-> UDP-N-acetyl-D-mannosamine  (cytosol)
   Genes: WP_000866685.1 or SEEE0268_RS25815

7. UDP-N-acetyl-D-mannosamine oxidoreductase, EC 1.1.1.336
   H2O + 2 NAD+ + UDP-N-acetyl-D-mannosamine -> 3 H+ + 2 NADH + UDP-N-acetyl-D-mannosaminouronate  (cytosol)
   Genes: WP_000011238.1 or SEEE0268_RS25820

8. UDP-N-acetyl-D-glucosamine 2-epimerase (Hydrolysis), EC 3.2.1.183, 5.1.3.14, 5.1.3.7
   H2O + UDP-N-acetyl-alpha-D-glucosamine(2-) <-> N-acetyl-D-mannosamine + H+ + UDP  (cytosol)
   Genes: WP_000866685.1 or SEEE0268_RS25815

9. UDP-N-Acetylglucosamine 4-Epimerase, EC 5.1.3.7
   UDP-N-acetyl-alpha-D-glucosamine(2-) <-> UDP-N-acetyl-D-galactosamine(2-)  (cytosol)
   Genes: SEEE0268_RS41250 or (SEEE0268_RS26260 or SEEE0268_RS41250 or WP_001265465.1)

10. UDP-N-acetylglucosamine acyltransferase, EC 2.3.1.129
   (R)-3-Hydroxytetradecanoyl-[acyl-carrier protein] + UDP-N-acetyl-alpha-D-glucosamine(2-) <-> acyl carrier protein + UDP-3-O-(3-hydroxytetradecanoyl)-N-acetylglucosamine  (cytosol)
   Genes: SEEE0268_RS35310 or WP_000565950.1

11. UDP-N-acetylglucosamine 1-carboxyvinyltransferase (EC 2.5.1.7)
   Phosphoenolpyruvate + UDP-N-acetyl-alpha-D-glucosamine(2-) <-> phosphate + UDP-N-acetyl-3-O-(1-carboxyvinyl)-D-glucosamine  (cytosol)
   Genes: WP_000357287.1 or SEEE0268_RS35655

12. N-Acetylglucosamine-6-Phosphate Deacetylase, EC 3.5.1.25
   N-acetyl-D-glucosamine 6-phosphate(2-) + H2O -> Acetate + D-Glucosamine 6-phosphate  (cytosol)
   Genes: WP_000271186.1 or SEEE0268_RS31515

13. Glucosamine-6-Phosphate Deaminase, EC 3.5.99.6
   D-Glucosamine 6-phosphate + H2O -> D-Fructose 6-phosphate + Ammonium  (cytosol)
   Genes: WP_001237059.1 or SEEE0268_RS31510

14. Glutamine-Fructose-6-Phosphate Transaminase, EC 2.6.1.16
   D-Fructose 6-phosphate + L-glutamine -> D-Glucosamine 6-phosphate + L-glutamate  (cytosol)
   Genes: 984225.3.40.peg or 984225.3.4386.peg

15. Hexosaminidase, EC 3.2.1.52
   N,N-diacetylchitobiose + H2O <-> 2 N-acetyl-D-glucosamine  (cytosol)
   Genes: WP_000529340.1

16. N-Acetylglucosamine Kinase, EC 2.7.1.59
   N-acetyl-D-glucosamine + ATP -> N-acetyl-D-glucosamine 6-phosphate(2-) + ADP + H+  (cytosol)

17. CDPglucose 4,6-hydro-lyase, EC 4.2.1.45
   CDPglucose -> CDP-4-dehydro-6-deoxy-D-glucose + H2O  (cytosol)
   Genes: SEEE0268_RS26270 or (WP_001115195.1 or SEEE0268_RS41180)

18. UDPglucosamine 4-epimerase
   UDP-glucosamine <-> UDP-galactosamine  (cytosol)
   Genes: SEEE0268_RS41250 or WP_001265465.1 or SEEE0268_RS26260

19. Hexokinase (D-Glucosamine:ATP), EC 2.7.1.1, 2.7.1.8
   ATP + D-Glucosamine -> ADP + D-Glucosamine 6-phosphate + H+  (cytosol)

Subsystem: Aminosugar metabolism